Generated by homology with MetaCyc database (JunGeng/Microbiota-D3): iso-bile acids biosynthesis II
Organism: Clostridiales bacterium
4 reactions and 2 genes.

reaction | equation | compartment | EC | gene rule | PMID
RXN-12689: lithocholate 3alpha-dehydrogenase | lithocholate + NADP+ → 3-dehydrolithocholate + NADPH + H+ | system | 1.1.1.392 | WP_008725793.1 | 3458705
RXN-17395: 3-oxo-lithocholate 3-dehydrogenase;isolithocholate 3-dehydrogenase | 3-dehydrolithocholate + NADPH + H+ → isolithocholate + NADP+ | system | 1.1.1.393 | WP_008720763.1 | -
RXN-17386: deoxycholate 3alpha-dehydrogenase | deoxycholate + NADP+ → 3-dehydrodeoxycholate + NADPH + H+ | system | 1.1.1.392 | WP_008725793.1 | -
RXN-17387: 3-oxo-deoxycholate 3-dehydrogenase | 3-dehydrodeoxycholate + NADPH + H+ → isodeoxycholate + NADP+ | system | 1.1.1.393 | WP_008720763.1 | -

Genes: WP_008725793.1, WP_008720763.1